AGORA2 Salmonella enterica subsp enterica serovar Enteritidis str 648901 6 18: Folate metabolism
Organism: Salmonella enterica subsp enterica serovar Enteritidis str 648901 6 18
28 reactions and 30 genes.

1. 4-amino-4-deoxychorismate synthase, EC 2.6.1.85
   chorismate + L-glutamine → 4-amino-4-deoxychorismate + L-glutamate  (cytosol)
   Genes: 984230.3.3587_22.peg or 984230.3.961_21.peg
   MetaNetX MNXR30623

2. 4-aminobenzoate synthase, EC 4.1.3.38
   4-amino-4-deoxychorismate → 4-Aminobenzoate + H+ + Pyruvate  (cytosol)
   Genes: 984230.3.4536.peg
   MetaNetX MNXR467

3. dihydropteroate synthase, EC 2.5.1.15
   2-Amino-4-hydroxy-6-hydroxymethyl-7,8-dihydropteridine + 4-Aminobenzoate → Dihydropteroate + H2O  (cytosol)
   Genes: (SEEE1616_RS41945 or WP_000764713.1) or WP_000445198.1
   MetaNetX MNXR1587

4. dihydrofolate synthase, EC 6.3.2.12
   ATP + Dihydropteroate + L-glutamate → ADP + 7,8-Dihydrofolate + H+ + phosphate  (cytosol)
   Genes: 984230.3.2817_11_19.peg
   MetaNetX MNXR32670

5. dihydrofolate reductase, EC 1.5.1.3
   7,8-Dihydrofolate + NADP+ ⇌ Folate + NADPH  (cytosol)
   Genes: WP_000624379.1 or SEEE1616_RS40555
   MetaNetX MNXR2269

6. Dihydrofolate Reductase, EC 1.5.1.3
   7,8-Dihydrofolate + H+ + NADPH ⇌ NADP+ + 5,6,7,8-Tetrahydrofolate  (cytosol)
   Genes: 984230.3.2118_12.peg
   Rhea 15012; KEGG R00939; MetaNetX MNXR97401

7. 5-Formyltetrahydrofolate:L-glutamate N-formiminotransferase
   5-formyltetrahydrofolate(2-) + L-glutamate ⇌ H+ + N-Formyl-L-glutamate + 5,6,7,8-Tetrahydrofolate  (cytosol)
   Genes: SEEE1616_RS46455 or WP_001285173.1

8. TetrahydrofolateL-glutamate gamma-ligase (ADP-forming), EC 6.3.2.17
   ATP + L-glutamate + 5,6,7,8-Tetrahydrofolate → ADP + H+ + phosphate + Tetrahydrofolyl-[Glu](2)  (cytosol)
   Genes: 984230.3.2817_11_19.peg
   MetaNetX MNXR82872

9. Glutamate formiminotransferase (EC 2.1.2.5) @ Glutamate formyltransferase
   5-Formiminotetrahydrofolate + L-glutamate ⇌ N-Formimidoyl-L-glutamate + H+ + 5,6,7,8-Tetrahydrofolate  (cytosol)
   Genes: WP_001285173.1 or SEEE1616_RS46455
   MetaNetX MNXR32839

10. Glycine Cleavage System, EC 2.1.2.10
   Glycine + NAD+ + 5,6,7,8-Tetrahydrofolate → CO2 + 5,10-Methylenetetrahydrofolate + NADH + Ammonium  (cytosol)
   Genes: WP_000972965.1 or (SEEE1616_RS26385 or WP_001028590.1)
   MetaNetX MNXR83036

11. methylenetetrahydrofolate reductase NADPH2, EC 1.5.1.20
   5-Methyltetrahydrofolate + NADP+ ⇌ 2 H+ + 5,10-Methylenetetrahydrofolate + NADPH  (cytosol)
   Genes: SEEE1616_RS27265 or WP_000007505.1
   MetaNetX MNXR3645

12. Methylenetetrahydrofolate Dehydrogenase (NADP), EC 1.5.1.5
   5,10-Methylenetetrahydrofolate + NADP+ ⇌ 5,10-Methenyltetrahydrofolate + NADPH  (cytosol)
   Genes: SEEE1616_RS29235 and SEEE1616_RS29235
   Rhea 22815; KEGG R01220; MetaNetX MNXR101749

13. aminomethyltransferase
   5-formyltetrahydrofolate(2-) + H+ ⇌ H2O + 5,10-Methenyltetrahydrofolate  (cytosol)
   Genes: WP_001028590.1 or SEEE1616_RS26385
   MetaNetX MNXR2272

14. Methenyltetrahydrofolate Cyclohydrolase, EC 3.5.4.9
   H2O + 5,10-Methenyltetrahydrofolate ⇌ 10-Formyltetrahydrofolate + H+  (cytosol)
   Genes: SEEE1616_RS29235 and SEEE1616_RS29235
   Rhea 23703; KEGG R01655; MetaNetX MNXR101748

15. Folylpolyglutamate Synthetase (10Fthf), EC 6.3.2.17
   10-Formyltetrahydrofolate + ATP + 4 L-glutamate → 10-formyltetrahydrofolate-[Glu](5) + ADP + 3 H2O + H+ + phosphate  (cytosol)
   Genes: SEEE1616_RS44175 and SEEE1616_RS44175
   MetaNetX MNXR81305

16. formyltetrahydrofolate deformylase, EC 3.5.1.10
   10-Formyltetrahydrofolate + H2O → Formate + H+ + 5,6,7,8-Tetrahydrofolate  (cytosol)
   Genes: WP_001191156.1 or SEEE1616_RS33265
   MetaNetX MNXR2317

17. rxn03005
   N2-Formyl-N1-(5-phospho-D-ribosyl)glycinamide + 2 H+ + 5,6,7,8-Tetrahydrofolate ⇌ N1-(5-Phospho-D-ribosyl)glycinamide + H2O + 5,10-Methenyltetrahydrofolate  (cytosol)
   Genes: SEEE1616_RS26385 or WP_001028590.1

18. dihydropteroate synthase, EC 2.5.1.15
   2-Amino-4-hydroxy-6-hydroxymethyl-7,8-dihydropteridine diphosphate + 4-Aminobenzoate → Dihydropteroate + Diphosphate  (cytosol)
   Genes: 984230.3.3866.peg
   MetaNetX MNXR69004

19. Meso-diaminopimelate D-dehydrogenase, EC 1.4.1.16
   meso-2,6-Diaminoheptanedioate + H2O + NADP+ ⇌ H+ + L-2-Amino-6-oxopimelate + NADPH + Ammonium  (cytosol)
   Genes: 984230.3.2379.peg or 984230.3.2823.peg
   MetaNetX MNXR93769

20. Dihydroneopterin triphosphate pyrophosphatase, EC 3.6.1.-
   7,8-dihydroneopterin 3-triphosphate(4-) + H2O → Dihydroneopterin monophosphate + H+ + Diphosphate  (cytosol)
   MetaNetX MNXR1717

21. Dihydroneopterin monophosphate dephosphorylase, EC 3.6.1.-
   Dihydroneopterin monophosphate + H2O → Dihydroneopterin + phosphate  (cytosol)
   MetaNetX MNXR1716

22. dihydroneopterin aldolase, EC 4.1.2.25
   Dihydroneopterin → 2-Amino-4-hydroxy-6-hydroxymethyl-7,8-dihydropteridine + glycolaldehyde  (cytosol)
   Genes: 984230.3.2170_7.peg
   MetaNetX MNXR1567

23. 2-amino-4-hydroxy-6-hydroxymethyldihydropteridine diphosphokinase, EC 2.7.6.3
   2-Amino-4-hydroxy-6-hydroxymethyl-7,8-dihydropteridine + ATP → 2-Amino-4-hydroxy-6-hydroxymethyl-7,8-dihydropteridine diphosphate + AMP + H+  (cytosol)
   Genes: 984230.3.2012.peg
   MetaNetX MNXR55638

24. 5-Formethyltetrahydrofolate Cyclo-Ligase, EC 6.3.3.2
   5-formyltetrahydrofolate(2-) + ATP → ADP + 5,10-Methenyltetrahydrofolate + phosphate  (cytosol)
   Genes: (WP_001574944.1 or SEEE1616_RS36660) or WP_001263753.1
   Rhea 10491; KEGG R02301; MetaNetX MNXR99668

25. GTP 7, 8-8, 9-Dihydrolase, EC 3.5.4.16
   GTP + H2O → Formamidopyrimidine nucleoside triphosphate  (cytosol)
   Genes: SEEE1616_RS37950
   MetaNetX MNXR2834

26. Formamidopyrimidine Nucleoside Triphosphate 7, 8-8, 9-Dihydrolase, EC 3.5.4.16
   Formamidopyrimidine nucleoside triphosphate + H2O → 2,5-Diaminopyrimidine nucleoside triphosphate + Formate + H+  (cytosol)
   Genes: SEEE1616_RS37950
   MetaNetX MNXR85297

27. GTP 7, 8-8, 9-Dihydrolase, EC 3.5.4.16
   2,5-Diaminopyrimidine nucleoside triphosphate → 2,5-Diamino-6-(5-triphosphoryl-3,4-trihydroxy-2-oxopentyl)- amino-4-oxopyrimidine  (cytosol)
   Genes: SEEE1616_RS37950
   MetaNetX MNXR74388

28. 2-Amino-4-Hydroxy-6- (Erythro-1, 2, 3-Trihydroxypropyl) Dihydropteridine Triphosphate 7, 8-8, 9-Dihydrolase, EC 3.5.4.16
   7,8-dihydroneopterin 3-triphosphate(4-) + H2O → 2,5-Diamino-6-(5-triphosphoryl-3,4-trihydroxy-2-oxopentyl)- amino-4-oxopyrimidine  (cytosol)
   Genes: SEEE1616_RS37950
   MetaNetX MNXR74304